A KEGG organism pathway
Organism: Vibrio anguillarum NB10 (Prokaryotes > Bacteria > other Gammaproteobacteria > Vibrio) (part 2 of 2)
The steps and any description are KEGG's general ones. This genome's genes are matched to them by orthology.

Reaction sequence 11:
1. L-Aspartate => Iminoaspartate. L-Aspartate + Oxygen <=> Iminoaspartate + Hydrogen peroxide (R00481, EC 1.4.3.16). Catalysed by L-aspartate oxidase: nadB (VANGNB10_cI2228).
2. Iminoaspartate => Quinolinate. Quinolinate + 2 H2O + Orthophosphate <=> Iminoaspartate + Glycerone phosphate (R04292, EC 2.5.1.72). Catalysed by quinolinate synthase: nadA (VANGNB10_cI1661c).
3. Quinolinate => Nicotinate D-ribonucleotide. Nicotinate D-ribonucleotide + Diphosphate + CO2 <=> Quinolinate + 5-Phospho-alpha-D-ribose 1-diphosphate (R03348, EC 2.4.2.19). Catalysed by nicotinate-nucleotide pyrophosphorylase (carboxylating): nadC (VANGNB10_cI0474c).
4. Nicotinate D-ribonucleotide => Deamino-NAD+. ATP + Nicotinate D-ribonucleotide <=> Diphosphate + Deamino-NAD+ (R03005, EC 2.7.7.18). Catalysed by nicotinate-nucleotide adenylyltransferase: VANGNB10_cII0775c.
5. Deamino-NAD+ => NAD+. ATP + Deamino-NAD+ + Ammonia <=> AMP + Diphosphate + NAD+ (R00189, EC 6.3.1.5). Catalysed by NAD+ synthase: nadE (VANGNB10_cII0776).

Reaction sequence 12:
1. Pantothenate => D-4'-Phosphopantothenate. ATP + Pantothenate <=> ADP + D-4'-Phosphopantothenate (R03018, EC 2.7.1.33). Catalysed by type I pantothenate kinase: coaA (VANGNB10_cI0202c).
2. D-4'-Phosphopantothenate => (R)-4'-Phosphopantothenoyl-L-cysteine. CTP + D-4'-Phosphopantothenate + L-Cysteine <=> CMP + Diphosphate + (R)-4'-Phosphopantothenoyl-L-cysteine (R04231, EC 6.3.2.5). Catalysed by phosphopantothenoylcysteine decarboxylase / phosphopantothenate---cysteine ligase: coaBC (VANGNB10_cI2549).
3. (R)-4'-Phosphopantothenoyl-L-cysteine => Pantetheine 4'-phosphate. (R)-4'-Phosphopantothenoyl-L-cysteine <=> Pantetheine 4'-phosphate + CO2 (R03269, EC 4.1.1.36). Catalysed by phosphopantothenoylcysteine decarboxylase / phosphopantothenate---cysteine ligase: coaBC.
4. Pantetheine 4'-phosphate => Dephospho-CoA. ATP + Pantetheine 4'-phosphate <=> Diphosphate + Dephospho-CoA (R03035, EC 2.7.7.3). Catalysed by pantetheine-phosphate adenylyltransferase: coaD (VANGNB10_cI2543).
5. Dephospho-CoA => CoA. ATP + Dephospho-CoA <=> ADP + CoA (R00130, EC 2.7.1.24). Catalysed by dephospho-CoA kinase: coaE (VANGNB10_cI0469c).

Reaction sequence 13:
1. Pimeloyl-[acyl-carrier protein] => 8-Amino-7-oxononanoate. Pimeloyl-[acyl-carrier protein] + L-Alanine <=> 8-Amino-7-oxononanoate + Acyl-carrier protein + CO2 (R10124, EC 2.3.1.47). Catalysed by 8-amino-7-oxononanoate synthase: bioF (VANGNB10_cI1728c).
2. New starting compound: Pimeloyl-CoA => 8-Amino-7-oxononanoate. Pimeloyl-CoA + L-Alanine <=> 8-Amino-7-oxononanoate + CoA + CO2 (R03210, EC 2.3.1.47). Catalysed by 8-amino-7-oxononanoate synthase: bioF.
3. 8-Amino-7-oxononanoate => 7,8-Diaminononanoate. S-Adenosyl-L-methionine + 8-Amino-7-oxononanoate <=> S-Adenosyl-4-methylthio-2-oxobutanoate + 7,8-Diaminononanoate (R03231, EC 2.6.1.62). Catalysed by adenosylmethionine---8-amino-7-oxononanoate aminotransferase: bioA (VANGNB10_cI1730).
4. 7,8-Diaminononanoate => Dethiobiotin. ATP + 7,8-Diaminononanoate + CO2 <=> ADP + Orthophosphate + Dethiobiotin (R03182, EC 6.3.3.3). Catalysed by dethiobiotin synthetase: bioD (VANGNB10_cI1726c).
5. Dethiobiotin => Biotin. Dethiobiotin + Sulfur donor + 2 S-Adenosyl-L-methionine + 2 e- + 2 H+ <=> Biotin + 2 L-Methionine + 2 5'-Deoxyadenosine (R01078, EC 2.8.1.6). Catalysed by biotin synthase: bioB (VANGNB10_cI1729c).

Reaction sequence 14:
1. GTP => (8S)-3',8-Cyclo-7,8-dihydroguanosine 5'-triphosphate. GTP + S-Adenosyl-L-methionine + Reduced acceptor <=> (8S)-3',8-Cyclo-7,8-dihydroguanosine 5'-triphosphate + 5'-Deoxyadenosine + L-Methionine + Acceptor (R09394, EC 4.1.99.22). Catalysed by GTP 3',8-cyclase: moaA (VANGNB10_cI0903).
2. (8S)-3',8-Cyclo-7,8-dihydroguanosine 5'-triphosphate => Precursor Z. (8S)-3',8-Cyclo-7,8-dihydroguanosine 5'-triphosphate + H2O <=> Precursor Z + Diphosphate (R11372, EC 4.6.1.17). Catalysed by cyclic pyranopterin monophosphate synthase: moaC (VANGNB10_cI0905).
3. Precursor Z => Molybdopterin. Precursor Z + 2 Thiocarboxy-[sulfur-carrier protein] <=> Molybdopterin + 2 Sulfur-carrier protein (R09395, EC 2.8.1.12). Catalysed by molybdopterin synthase catalytic subunit: moaE (VANGNB10_cI0907).
4. Molybdopterin => Adenylated molybdopterin. ATP + Molybdopterin <=> Diphosphate + Adenylated molybdopterin (R09726, EC 2.7.7.75). Catalysed by molybdopterin adenylyltransferase: moaB (VANGNB10_cI0904).
5. Adenylated molybdopterin => Molybdoenzyme molybdenum cofactor. Adenylated molybdopterin + Molybdate <=> Molybdoenzyme molybdenum cofactor + AMP + H2O (R09735, EC 2.10.1.1). Catalysed by molybdopterin molybdotransferase: moeA (VANGNB10_cII0551).

Reaction sequence 15:
1. IMP => N6-(1,2-Dicarboxyethyl)-AMP. GTP + IMP + L-Aspartate <=> GDP + Orthophosphate + N6-(1,2-Dicarboxyethyl)-AMP (R01135, EC 6.3.4.4). Catalysed by adenylosuccinate synthase: purA (VANGNB10_cI2355c).
2. N6-(1,2-Dicarboxyethyl)-AMP => AMP. N6-(1,2-Dicarboxyethyl)-AMP <=> Fumarate + AMP (R01083, EC 4.3.2.2). Catalysed by adenylosuccinate lyase: purB (VANGNB10_cI1060c).
3. AMP => ADP. ATP + AMP <=> 2 ADP (R00127, EC 2.7.4.3). Catalysed by adenylate kinase: adk (VANGNB10_cI0859).
4. ADP => ATP. ATP + NDP <=> ADP + Nucleoside triphosphate (R00331, EC 2.7.4.6). Catalysed by nucleoside-diphosphate kinase: ndk.

Reaction sequence 16:
1. Tetrahydrofolate => 5,10-Methylenetetrahydrofolate. 5,10-Methylenetetrahydrofolate + Glycine + H2O <=> Tetrahydrofolate + L-Serine (R00945, EC 2.1.2.1). Catalysed by glycine hydroxymethyltransferase: glyA (VANGNB10_cI0818), glyA2 (VANGNB10_cII0255c).
2. 5,10-Methylenetetrahydrofolate <=> 5,10-Methenyltetrahydrofolate. 5,10-Methylenetetrahydrofolate + NADP+ <=> 5,10-Methenyltetrahydrofolate + NADPH (R01220, EC 1.5.1.5). Catalysed by methylenetetrahydrofolate dehydrogenase (NADP+) / methenyltetrahydrofolate cyclohydrolase: folD (VANGNB10_cI0959c).
3. 5,10-Methenyltetrahydrofolate <=> 10-Formyltetrahydrofolate. 5,10-Methenyltetrahydrofolate + H2O <=> 10-Formyltetrahydrofolate + H+ (R01655, EC 3.5.4.9). Catalysed by methylenetetrahydrofolate dehydrogenase (NADP+) / methenyltetrahydrofolate cyclohydrolase: folD.
4. 10-Formyltetrahydrofolate => Tetrahydrofolate. Tetrahydrofolate + Formate + ATP <=> ADP + Orthophosphate + 10-Formyltetrahydrofolate (R00943, EC 6.3.4.3). Catalysed by formate--tetrahydrofolate ligase: fhs (VANGNB10_cII0548).

Reaction sequence 17:
1. Octanoyl-[acp] => [Lipoyl-carrier protein E2]-N6-octanoyl-L-lysine. Octanoyl-[acp] + Lipoyl-carrier protein E2 <=> [Lipoyl-carrier protein E2]-N6-octanoyl-L-lysine + Acyl-carrier protein (R12427, EC 2.3.1.181). Catalysed by lipoyl(octanoyl) transferase: lipB (VANGNB10_cI0821c).
2. [Lipoyl-carrier protein E2]-N6-octanoyl-L-lysine => Enzyme N6-(dihydrolipoyl)lysine. [Lipoyl-carrier protein E2]-N6-octanoyl-L-lysine + [Fe-S] cluster scaffold protein carrying a [4Fe-4S]2+ cluster + 2 S-Adenosyl-L-methionine + 2 Reduced [2Fe-2S] ferredoxin + 8 H+ <=> Enzyme N6-(dihydrolipoyl)lysine + [Fe-S] cluster scaffold protein + 2 Hydrogen sulfide + 4 Fe2+ + 2 L-Methionine + 2 5'-Deoxyadenosine + 2 Oxidized [2Fe-2S] ferredoxin (R12423, EC 2.8.1.8). Catalysed by lipoyl synthase: lipA (VANGNB10_cI0820c).
3. From the substrate of step 1: Octanoyl-[acp] => [Glycine cleavage system H]-N6-octanoyl-L-lysine. Octanoyl-[acp] + Glycine cleavage system H <=> [Glycine cleavage system H]-N6-octanoyl-L-lysine + Acyl-carrier protein (R12428, EC 2.3.1.181). Catalysed by lipoyl(octanoyl) transferase: lipB.
4. [Glycine cleavage system H]-N6-octanoyl-L-lysine => Dihydrolipoylprotein. [Glycine cleavage system H]-N6-octanoyl-L-lysine + [Fe-S] cluster scaffold protein carrying a [4Fe-4S]2+ cluster + 2 S-Adenosyl-L-methionine + 2 Reduced [2Fe-2S] ferredoxin + 8 H+ <=> Dihydrolipoylprotein + [Fe-S] cluster scaffold protein + 2 Hydrogen sulfide + 4 Fe2+ + 2 L-Methionine + 2 5'-Deoxyadenosine + 2 Oxidized [2Fe-2S] ferredoxin (R12424, EC 2.8.1.8). Catalysed by lipoyl synthase: lipA.

Reaction sequence 18:
1. L-Glutamate => gamma-L-Glutamyl-L-cysteine. ATP + L-Glutamate + L-Cysteine <=> ADP + Orthophosphate + gamma-L-Glutamyl-L-cysteine (R00894, EC 6.3.2.2). Catalysed by glutamate---cysteine ligase: gshA (VANGNB10_cI0459).
2. gamma-L-Glutamyl-L-cysteine => Glutathione. ATP + gamma-L-Glutamyl-L-cysteine + Glycine <=> ADP + Orthophosphate + Glutathione (R00497, EC 6.3.2.3). Catalysed by glutathione synthase: gshB (VANGNB10_cI0340c).

Reaction sequence 19 (genes listed for only part of it):
1. Malonyl-[acyl-carrier protein] => Malonyl-[acp] methyl ester. S-Adenosyl-L-methionine + Malonyl-[acyl-carrier protein] <=> S-Adenosyl-L-homocysteine + Malonyl-[acp] methyl ester (R09543, EC 2.1.1.197). Catalysed by malonyl-CoA O-methyltransferase: bioC (VANGNB10_cI1727c).
2. Malonyl-[acp] methyl ester => 3-Ketoglutaryl-[acp] methyl ester. Malonyl-[acp] methyl ester + Malonyl-[acyl-carrier protein] <=> 3-Ketoglutaryl-[acp] methyl ester + CO2 + Acyl-carrier protein (R10115, EC 2.3.1.179, 2.3.1.41). Catalysed by 3-oxoacyl-[acyl-carrier-protein] synthase I: VANGNB10_cI1765, fabB (VANGNB10_cI1917c); 3-oxoacyl-[acyl-carrier-protein] synthase II: fabF-1a (VANGNB10_cI1768), fabF-1b (VANGNB10_cI1832c).
3. 3-Ketoglutaryl-[acp] methyl ester => 3-Hydroxyglutaryl-[acp] methyl ester. 3-Ketoglutaryl-[acp] methyl ester + NADPH + H+ <=> 3-Hydroxyglutaryl-[acp] methyl ester + NADP+ (R10116, EC 1.1.1.100). Catalysed by 3-oxoacyl-[acyl-carrier protein] reductase: fabG-1a (VANGNB10_cI1767), fabG-1b (VANGNB10_cI1834c).
4. 3-Hydroxyglutaryl-[acp] methyl ester => Enoylglutaryl-[acp] methyl ester. 3-Hydroxyglutaryl-[acp] methyl ester <=> Enoylglutaryl-[acp] methyl ester + H2O (R10117, EC 4.2.1.59). Catalysed by 3-hydroxyacyl-[acyl-carrier-protein] dehydratase: fabZ (VANGNB10_cI2036c).
5. Enoylglutaryl-[acp] methyl ester => Glutaryl-[acp] methyl ester. Reaction R10118. No gene is listed for this step.
6. Glutaryl-[acp] methyl ester => 3-Ketopimeloyl-[acp] methyl ester. Glutaryl-[acp] methyl ester + Malonyl-[acyl-carrier protein] <=> 3-Ketopimeloyl-[acp] methyl ester + CO2 + Acyl-carrier protein (R10119, EC 2.3.1.179, 2.3.1.41). Catalysed by 3-oxoacyl-[acyl-carrier-protein] synthase I: VANGNB10_cI1765, fabB; 3-oxoacyl-[acyl-carrier-protein] synthase II: fabF-1a, fabF-1b.
7. 3-Ketopimeloyl-[acp] methyl ester => 3-Hydroxypimeloyl-[acp] methyl ester. 3-Ketopimeloyl-[acp] methyl ester + NADPH + H+ <=> 3-Hydroxypimeloyl-[acp] methyl ester + NADP+ (R10120, EC 1.1.1.100). Catalysed by 3-oxoacyl-[acyl-carrier protein] reductase: fabG-1a, fabG-1b.
8. 3-Hydroxypimeloyl-[acp] methyl ester => Enoylpimeloyl-[acp] methyl ester. 3-Hydroxypimeloyl-[acp] methyl ester <=> Enoylpimeloyl-[acp] methyl ester + H2O (R10121, EC 4.2.1.59). Catalysed by 3-hydroxyacyl-[acyl-carrier-protein] dehydratase: fabZ.
9. Enoylpimeloyl-[acp] methyl ester => Pimeloyl-[acyl-carrier protein] methyl ester. Reaction R10122. No gene is listed for this step.
10. Pimeloyl-[acyl-carrier protein] methyl ester => Pimeloyl-[acyl-carrier protein]. Pimeloyl-[acyl-carrier protein] methyl ester + H2O <=> Pimeloyl-[acyl-carrier protein] + Methanol (R09725, EC 3.1.1.85). Catalysed by pimeloyl-[acyl-carrier protein] methyl ester esterase: bioH (VANGNB10_cI0170).

Reaction sequence 20 (genes listed for only part of it):
1. L-Glutamyl-tRNA(Glu) => (S)-4-Amino-5-oxopentanoate. Reaction R04109 (hemA), as in step 2 of reaction sequence 1.
2. (S)-4-Amino-5-oxopentanoate => 5-Aminolevulinate. Reaction R02272 (hemL), as in step 3 of reaction sequence 1.
3. 5-Aminolevulinate => Porphobilinogen. Reaction R00036 (hemB), as in step 4 of reaction sequence 1.
4. Porphobilinogen => Hydroxymethylbilane. Reaction R00084 (hemC), as in step 5 of reaction sequence 1.
5. Hydroxymethylbilane => Uroporphyrinogen III. Reaction R03165 (hemD), as in step 6 of reaction sequence 1.
6. Uroporphyrinogen III => Precorrin 2. 2 S-Adenosyl-L-methionine + Uroporphyrinogen III <=> 2 S-Adenosyl-L-homocysteine + Precorrin 2 (R03194, EC 2.1.1.107). Catalysed by uroporphyrin-III C-methyltransferase: cysG (VANGNB10_cI2312c), cysG2 (VANGNB10_cII0716c); uroporphyrin-III C-methyltransferase: hemX (VANGNB10_cI0069c).
7. Precorrin 2 => Sirohydrochlorin. Precorrin 2 + NAD+ <=> Sirohydrochlorin + NADH + H+ (R03947, EC 1.3.1.76). Catalysed by precorrin-2 dehydrogenase: VANGNB10_cI1241.
8. Sirohydrochlorin => Siroheme. Reaction R02864. No gene is listed for this step.

Reaction sequence 21 (genes listed for only part of it):
1. GTP => 2,5-Diamino-6-(5-phospho-D-ribosylamino)pyrimidin-4(3H)-one. Reaction R00425 (ribA, ribBA), as in step 1 of reaction sequence 3.
2. 2,5-Diamino-6-(5-phospho-D-ribosylamino)pyrimidin-4(3H)-one => Dihydroneopterin phosphate. Reaction R11072. No gene is listed for this step.
3. Dihydroneopterin phosphate => 7,8-Dihydroneopterin. Reaction R04621. No gene is listed for this step.
4. 7,8-Dihydroneopterin => 6-(Hydroxymethyl)-7,8-dihydropterin. 7,8-Dihydroneopterin <=> Glycolaldehyde + 6-(Hydroxymethyl)-7,8-dihydropterin (R03504, EC 4.1.2.25). Catalysed by 7,8-dihydroneopterin aldolase/epimerase/oxygenase: folB (VANGNB10_cI0430).
5. 6-(Hydroxymethyl)-7,8-dihydropterin => 6-Hydroxymethyl-7,8-dihydropterin diphosphate. ATP + 6-(Hydroxymethyl)-7,8-dihydropterin <=> AMP + 6-Hydroxymethyl-7,8-dihydropterin diphosphate (R03503, EC 2.7.6.3). Catalysed by 2-amino-4-hydroxy-6-hydroxymethyldihydropteridine diphosphokinase: folK-1 (VANGNB10_cI0431), folK (VANGNB10_cI0493c).
6. From the product of step 4: 6-(Hydroxymethyl)-7,8-dihydropterin => Dihydropteroate. 6-(Hydroxymethyl)-7,8-dihydropterin + 4-Aminobenzoate <=> Dihydropteroate + H2O (R03066, EC 2.5.1.15). Catalysed by dihydropteroate synthase: folP (VANGNB10_cI0537).
7. From the product of step 5: 6-Hydroxymethyl-7,8-dihydropterin diphosphate => Dihydropteroate. 6-Hydroxymethyl-7,8-dihydropterin diphosphate + 4-Aminobenzoate <=> Diphosphate + Dihydropteroate (R03067, EC 2.5.1.15). Catalysed by dihydropteroate synthase: folP.
8. Dihydropteroate => Dihydrofolate. ATP + Dihydropteroate + L-Glutamate <=> ADP + Orthophosphate + Dihydrofolate (R02237, EC 6.3.2.12, 6.3.2.17). Catalysed by dihydrofolate synthase / folylpolyglutamate synthase: folC (VANGNB10_cI0872).
9. Dihydrofolate <=> Tetrahydrofolate. Tetrahydrofolate + NAD+ <=> Dihydrofolate + NADH + H+ (R00936, EC 1.5.1.3). Catalysed by dihydrofolate reductase: dhfRIII (VANGNB10_cI0316). Alternatively: Tetrahydrofolate + NADP+ <=> Dihydrofolate + NADPH + H+ (R00939, EC 1.5.1.3). Catalysed by dihydrofolate reductase: dhfRIII.

Reaction sequence 22 (genes listed for only part of it):
1. L-Valine <=> 3-Methyl-2-oxobutanoic acid. L-Valine + 2-Oxoglutarate <=> 3-Methyl-2-oxobutanoic acid + L-Glutamate (R01214, EC 2.6.1.42). Catalysed by branched-chain amino acid aminotransferase: ilvE (VANGNB10_cI0026c).
2. 3-Methyl-2-oxobutanoic acid => 2-Dehydropantoate. 5,10-Methylenetetrahydrofolate + 3-Methyl-2-oxobutanoic acid + H2O <=> Tetrahydrofolate + 2-Dehydropantoate (R01226, EC 2.1.2.11). Catalysed by 3-methyl-2-oxobutanoate hydroxymethyltransferase: panB (VANGNB10_cI0492c).
3. 2-Dehydropantoate => (R)-Pantoate. (R)-Pantoate + NADP+ <=> 2-Dehydropantoate + NADPH + H+ (R02472, EC 1.1.1.169). Catalysed by 2-dehydropantoate 2-reductase: panE (VANGNB10_cI2091).
4. New starting compound: L-Aspartate => beta-Alanine. Reaction R00489. No gene is listed for this step.
5. (R)-Pantoate + beta-Alanine => Pantothenate. ATP + (R)-Pantoate + beta-Alanine <=> AMP + Diphosphate + Pantothenate (R02473, EC 6.3.2.1). Catalysed by pantoate--beta-alanine ligase: panC (VANGNB10_cI0491c).

Further reactions:
* Coproporphyrin III => Fe-coproporphyrin III. Fe-coproporphyrin III + 2 H+ <=> Coproporphyrin III + Fe2+ (R11329, EC 4.99.1.9). Catalysed by protoporphyrin/coproporphyrin ferrochelatase: hemH.
* D-Fructose 6-phosphate => D-Mannose 6-phosphate. D-Mannose 6-phosphate <=> D-Fructose 6-phosphate (R00772, EC 5.3.1.8). Catalysed by mannose-6-phosphate isomerase: manA (VANGNB10_cI1196c).
* D-Glucose 1-phosphate => UDP-glucose. UTP + D-Glucose 1-phosphate <=> Diphosphate + UDP-glucose (R00289, EC 2.7.7.9). Catalysed by UTP--glucose-1-phosphate uridylyltransferase: galU (VANGNB10_cI0273c).
* UDP-glucose => UDP-glucuronate. UDP-glucose + H2O + 2 NAD+ <=> UDP-glucuronate + 2 NADH + 2 H+ (R00286, EC 1.1.1.22). Catalysed by UDPglucose 6-dehydrogenase: VANGNB10_cI0798, VANGNB10_cI2484c.
* 8-Amino-7-(carboxyamino)nonanoate => Dethiobiotin. 8-Amino-7-(carboxyamino)nonanoate + ATP <=> Dethiobiotin + ADP + Orthophosphate (R12934, EC 6.3.3.3). Catalysed by dethiobiotin synthetase: bioD.
* Chorismate => 4-Amino-4-deoxychorismate. Chorismate + L-Glutamine <=> 4-Amino-4-deoxychorismate + L-Glutamate (R01716, EC 2.6.1.85). Catalysed by para-aminobenzoate synthetase component II: pabA (VANGNB10_cI2370c); para-aminobenzoate synthetase component I: pabB (VANGNB10_cI1393).
* 4-Amino-4-deoxychorismate => 4-Aminobenzoate. 4-Amino-4-deoxychorismate <=> 4-Aminobenzoate + Pyruvate (R05553, EC 4.1.3.38). Catalysed by 4-amino-4-deoxychorismate lyase: pabC (VANGNB10_cI1831c).
* Phylloquinone => Phylloquinol. Phylloquinone + NADH + H+ <=> Phylloquinol + NAD+ (R03816, EC 1.6.5.2). Catalysed by NAD(P)H dehydrogenase (quinone): wrbA (VANGNB10_cI1968).
* GTP => 7,8-Dihydroneopterin 3'-triphosphate. GTP + H2O <=> 7,8-Dihydroneopterin 3'-triphosphate + Formate (R00424, EC 3.5.4.16). Catalysed by GTP cyclohydrolase IA: folE (VANGNB10_cII0550c).
* 7,8-Dihydroneopterin 3'-triphosphate => 6-Pyruvoyltetrahydropterin. 7,8-Dihydroneopterin 3'-triphosphate <=> 6-Pyruvoyltetrahydropterin + Triphosphate (R04286, EC 4.2.3.12). Catalysed by 6-pyruvoyltetrahydropterin/6-carboxytetrahydropterin synthase: queD (VANGNB10_cI1399c).
* 4-Methyl-5-(2-phosphooxyethyl)thiazole + 4-Amino-5-hydroxymethyl-2-methylpyrimidine diphosphate => Thiamin monophosphate. 4-Amino-5-hydroxymethyl-2-methylpyrimidine diphosphate + 4-Methyl-5-(2-phosphooxyethyl)thiazole <=> Diphosphate + Thiamin monophosphate (R03223, EC 2.5.1.3). Catalysed by thiamine-phosphate pyrophosphorylase: thiE.
* Menaquinone => Menaquinol. Menaquinone + H+ + NADH <=> Menaquinol + NAD+ (R02964, EC 1.6.5.2). Catalysed by NAD(P)H dehydrogenase (quinone): wrbA.
* NAD+ => NADP+. ATP + NAD+ <=> ADP + NADP+ (R00104, EC 2.7.1.23). Catalysed by NAD+ kinase: VANGNB10_cI0735c.
* Dihydrofolate <=> Folate. Dihydrofolate + NAD+ <=> Folate + NADH + H+ (R02235, EC 1.5.1.3). Catalysed by dihydrofolate reductase: dhfRIII.
* Folate => Tetrahydrofolate. Tetrahydrofolate + 2 NAD+ <=> Folate + 2 NADH + 2 H+ (R00937, EC 1.5.1.3). Catalysed by dihydrofolate reductase: dhfRIII.
* Tetrahydrofolate <=> THF-L-glutamate. ATP + Tetrahydrofolate + L-Glutamate <=> ADP + Orthophosphate + THF-L-glutamate (R00942, EC 6.3.2.17). Catalysed by dihydrofolate synthase / folylpolyglutamate synthase: folC.
* Folate => Tetrahydrofolate. Tetrahydrofolate + 2 NADP+ <=> Folate + 2 NADPH + 2 H+ (R00940, EC 1.5.1.3). Catalysed by dihydrofolate reductase: dhfRIII.
* Dihydrofolate <=> Folate. Dihydrofolate + NADP+ <=> Folate + NADPH + H+ (R02236, EC 1.5.1.3). Catalysed by dihydrofolate reductase: dhfRIII.
* UDP-glucuronate <=> UDP-D-galacturonate (R01385, EC 5.1.3.6). Catalysed by UDP-glucuronate 4-epimerase: VANGNB10_cI2485c.
* 4-Amino-5-hydroxymethyl-2-methylpyrimidine => 4-Amino-2-methyl-5-(phosphooxymethyl)pyrimidine. ATP + 4-Amino-5-hydroxymethyl-2-methylpyrimidine <=> ADP + 4-Amino-2-methyl-5-(phosphooxymethyl)pyrimidine (R03471, EC 2.7.1.49). Catalysed by hydroxymethylpyrimidine/phosphomethylpyrimidine kinase: thiD.
* Enzyme N6-(dihydrolipoyl)lysine <=> Enzyme N6-(lipoyl)lysine. Enzyme N6-(dihydrolipoyl)lysine + NAD+ <=> Enzyme N6-(lipoyl)lysine + NADH + H+ (R07618, EC 1.8.1.4). Catalysed by dihydrolipoyl dehydrogenase: lpdA (VANGNB10_cI0483), VANGNB10_cI2392.
* L-Methionine => S-Adenosyl-L-methionine. Orthophosphate + Diphosphate + S-Adenosyl-L-methionine <=> ATP + L-Methionine + H2O (R00177, EC 2.5.1.6). Catalysed by S-adenosylmethionine synthetase: metK (VANGNB10_cI0344c).
* Cob(I)alamin => Cobamide coenzyme. ATP + Cob(I)alamin <=> Triphosphate + Cobamide coenzyme (R01492, EC 2.5.1.17). Catalysed by cob(I)alamin adenosyltransferase: cobA.
* 3-(4-Hydroxyphenyl)pyruvate => Homogentisate. 3-(4-Hydroxyphenyl)pyruvate + Oxygen <=> Homogentisate + CO2 (R02521, EC 1.13.11.27). Catalysed by 4-hydroxyphenylpyruvate dioxygenase: hppD (VANGNB10_cI1325c).
* L-Cysteine => [Enzyme]-S-sulfanylcysteine. [Enzyme]-cysteine + L-Cysteine <=> [Enzyme]-S-sulfanylcysteine + L-Alanine (R07460, EC 2.8.1.7). Catalysed by cysteine desulfurase: iscS (VANGNB10_cI0663).
* 7,8-Dihydrobiopterin => Tetrahydrobiopterin. Tetrahydrobiopterin + NADP+ <=> 7,8-Dihydrobiopterin + NADPH + H+ (R11765, EC 1.5.1.3). Catalysed by dihydrofolate reductase: dhfRIII.
* THF-polyglutamate <=> THF-polyglutamate. ATP + THF-polyglutamate(n) + L-Glutamate <=> ADP + Orthophosphate + THF-polyglutamate(n+1) (R04241, EC 6.3.2.17). Catalysed by dihydrofolate synthase / folylpolyglutamate synthase: folC.

Other genes on the map:
* VANGNB10_cI0553: putative uncharacterized protein [K24843]

The pathway described above: Biosynthesis of cofactors - Vibrio anguillarum NB10
KEGG pathway vau01240

Modules complete in this genome:
* Riboflavin biosynthesis, plants and bacteria, GTP => riboflavin/FMN/FAD (M00125)
* Thiamine biosynthesis, prokaryotes, AIR (+ DXP/tyrosine) => TMP/TPP (M00127)
* Adenine ribonucleotide biosynthesis, IMP => ADP,ATP (M00049)
* De novo pyrimidine biosynthesis, glutamine (+ PRPP) => UMP (M00051)
* Pyrimidine ribonucleotide biosynthesis, UMP => UDP/UTP,CDP/CTP (M00052)
* C1-unit interconversion, prokaryotes (M00140)
* NAD biosynthesis, aspartate => quinolinate => NAD (M00115)
* Menaquinone biosynthesis, chorismate (+ polyprenyl-PP) => menaquinol (M00116)
* Ubiquinone biosynthesis, prokaryotes, chorismate (+ polyprenyl-PP) => ubiquinol (M00117)
* Glutathione biosynthesis, glutamate => glutathione (M00118)
* Coenzyme A biosynthesis, pantothenate => CoA (M00120)
* Heme biosynthesis, plants and bacteria, glutamate => heme (M00121)
* Cobalamin biosynthesis, cobyrinate a,c-diamide => cobalamin (M00122)
* Biotin biosynthesis, pimeloyl-ACP/CoA => biotin (M00123)
* Pyridoxal phosphate biosynthesis, erythrose-4P => pyridoxal-P (M00124)
* Lipoic acid biosynthesis, plants and bacteria, octanoyl-ACP => dihydrolipoyl-E2/H (M00881)
* Molybdenum cofactor biosynthesis, GTP => molybdenum cofactor (M00880)
* Ubiquinone biosynthesis, O2-independent, prokaryotes, chorismate (+ polyprenyl-PP) => ubiquinol (M00989)
